One subsystem of Path2Models BMID000000140470, a genome-scale metabolic model of Shewanella loihica (strain ATCC BAA-1088 / PV-4): 2 reactions and 4 genes.
The model assigns no subsystems; reactions are grouped by the KEGG pathway of their KEGG reaction, so a group may be only a fragment of its pathway. Arrows are two-way because the pipeline did not curate directions.

1. L-tyrosine:2-oxoglutarate aminotransferase, EC 2.6.1.1, 2.6.1.5, 2.6.1.57, 2.6.1.9
   2-oxoglutarate + L-tyrosine zwitterion <=> 3-(4-hydroxyphenyl)pyruvate + L-glutamate  (intracellular)
   Genes: Shew_1951 or Shew_2199 or Shew_1999

2. Prephenate:NAD+ oxidoreductase(decarboxylating), EC 1.3.1.12, 1.3.1.43, 1.3.1.52
   prephenate + NAD(+) <=> NADH(2-) + CO(2) + 3-(4-hydroxyphenyl)pyruvate  (intracellular)
   Genes: Shew_1068

Genes: Shew_1951, Shew_2199, Shew_1999, Shew_1068

Subsystem: Novobiocin biosynthesis